Cardiolipin Biosynthesis CL(i-14:0/15:0/16:0/19:0) (SMP0680786)

Organism: Rattus norvegicus
Category: Metabolite Pathway / Metabolic
Propagated by homology from SMP0232974

Description
Cardiolipin (CL) is an important component of the inner mitochondrial membrane where it constitutes about 20% of the total lipid composition. It is essential for the optimal function of numerous enzymes that are involved in mitochondrial energy metabolism (Wikipedia). Cardiolipin biosynthesis occurs mainly in the mitochondria, but there also exists an alternative synthesis route for CDP-diacylglycerol that takes place in the endoplasmic reticulum. This second route may supplement this pathway. All membrane-localized enzymes are coloured dark green in the image. First, dihydroxyacetone phosphate (or glycerone phosphate) from glycolysis is used by the cytosolic enzyme glycerol-3-phosphate dehydrogenase [NAD(+)] to synthesize sn-glycerol 3-phosphate. Second, the mitochondrial outer membrane enzyme glycerol-3-phosphate acyltransferase esterifies an acyl-group to the sn-1 position of sn-glycerol 3-phosphate to form 1-acyl-sn-glycerol 3-phosphate (lysophosphatidic acid or LPA). Third, the enzyme 1-acyl-sn-glycerol-3-phosphate acyltransferase converts LPA into phosphatidic acid (PA or 1,2-diacyl-sn-glycerol 3-phosphate) by esterifying an acyl-group to the sn-2 position of the glycerol backbone. PA is then transferred to the inner mitochondrial membrane to continue cardiolipin synthesis. Fourth, magnesium-dependent phosphatidate cytidylyltransferase catalyzes the conversion of PA into CDP-diacylglycerol. Fifth, CDP-diacylglycerol--glycerol-3-phosphate 3-phosphatidyltransferase synthesizes phosphatidylglycerophosphate (PGP). Sixth, phosphatidylglycerophosphatase and protein-tyrosine phosphatase dephosphorylates PGP to form phosphatidylglycerol (PG). Last, cardiolipin synthase catalyzes the synthesis of cardiolipin by transferring a phosphatidyl group from a second CDP-diacylglycerol to PG. It requires a divalent metal cation cofactor.

References
PMID 15057822, PMID 22673903, PMID 15489334, PMID 15632090